# Carbon fixation in photosynthetic organisms - Enterobacter sp. T2
KEGG pathway enz00710
Organism: Enterobacter sp. T2 (Prokaryotes > Bacteria > Enterobacteria > Enterobacter)
Derived from the reference map by orthology, which does not show that the pathway is active here.
Only part of this genome's gene assignments is listed here.
Class: Metabolism > Energy metabolism

[CAM (Crassulacean acid metabolism), dark (module M00168, complete in this genome)]
1) Phosphoenolpyruvate + CO2 => Oxaloacetate. Orthophosphate + Oxaloacetate <=> H2O + Phosphoenolpyruvate + CO2 (R00345, EC 4.1.1.31). Catalysed by phosphoenolpyruvate carboxylase: ppc (G0034_22515).
2) Oxaloacetate => (S)-Malate. (S)-Malate + NAD+ <=> Oxaloacetate + NADH + H+ (R00342, EC 1.1.1.37). Catalysed by malate dehydrogenase: mdh (G0034_20510).

[Reductive pentose phosphate cycle (Calvin cycle) (module M00165, partly present)]
1) CO2 + D-Ribulose 1,5-bisphosphate => 3-Phospho-D-glycerate. Reaction R00024.
2) 3-Phospho-D-glycerate => 3-Phospho-D-glyceroyl phosphate. ATP + 3-Phospho-D-glycerate <=> ADP + 3-Phospho-D-glyceroyl phosphate (R01512, EC 2.7.2.3). Catalysed by phosphoglycerate kinase: pgk (G0034_18795).
3) 3-Phospho-D-glyceroyl phosphate => D-Glyceraldehyde 3-phosphate. D-Glyceraldehyde 3-phosphate + Orthophosphate + NAD+ <=> 3-Phospho-D-glyceroyl phosphate + NADH + H+ (R01061, EC 1.2.1.12). Catalysed by glyceraldehyde 3-phosphate dehydrogenase (phosphorylating): gapA (G0034_08720), gap (G0034_10820), gap (G0034_13210).
4) D-Glyceraldehyde 3-phosphate <=> Glycerone phosphate (R01015, EC 5.3.1.1). Catalysed by triosephosphate isomerase (TIM): tpiA (G0034_22635).
5) D-Glyceraldehyde 3-phosphate + Glycerone phosphate => D-Fructose 1,6-bisphosphate. D-Fructose 1,6-bisphosphate <=> Glycerone phosphate + D-Glyceraldehyde 3-phosphate (R01068, EC 4.1.2.13). Catalysed by fructose-bisphosphate aldolase, class II: fbaA (G0034_18790); fructose-bisphosphate aldolase, class I: fbaB (G0034_15430).
6) D-Fructose 1,6-bisphosphate => D-Fructose 6-phosphate. D-Fructose 1,6-bisphosphate + H2O <=> D-Fructose 6-phosphate + Orthophosphate (R00762, EC 3.1.3.11). Catalysed by fructose-1,6-bisphosphatase II: glpX (G0034_22615); fructose-1,6-bisphosphatase I: fbp (G0034_02220).
7) D-Fructose 6-phosphate + D-Glyceraldehyde 3-phosphate <=> D-Erythrose 4-phosphate + D-Xylulose 5-phosphate (R01067, EC 2.2.1.1). Catalysed by transketolase: G0034_16145, G0034_16150, tkt (G0034_16760), tkt (G0034_18805).
8) D-Erythrose 4-phosphate + Glycerone phosphate => Sedoheptulose 1,7-bisphosphate. Sedoheptulose 1,7-bisphosphate <=> Glycerone phosphate + D-Erythrose 4-phosphate (R01829, EC 4.1.2.13). Catalysed by fructose-bisphosphate aldolase, class II: fbaA; fructose-bisphosphate aldolase, class I: fbaB.
9) From the product of step 7: D-Erythrose 4-phosphate + D-Fructose 6-phosphate => Sedoheptulose 7-phosphate + D-Glyceraldehyde 3-phosphate. Sedoheptulose 7-phosphate + D-Glyceraldehyde 3-phosphate <=> D-Erythrose 4-phosphate + D-Fructose 6-phosphate (R08575, EC 2.2.1.2). Catalysed by transaldolase: tal (G0034_03325), tal (G0034_16755).
10) From the product of step 8: Sedoheptulose 1,7-bisphosphate => Sedoheptulose 7-phosphate. Reaction R01845.
11) Sedoheptulose 7-phosphate + D-Glyceraldehyde 3-phosphate <=> D-Ribose 5-phosphate + D-Xylulose 5-phosphate (R01641, EC 2.2.1.1). Catalysed by transketolase: G0034_16145, G0034_16150, tkt.
12) D-Ribose 5-phosphate <=> D-Ribulose 5-phosphate (R01056, EC 5.3.1.6). Catalysed by ribose 5-phosphate isomerase A: rpiA (G0034_18765).
13) From the product of step 11: D-Xylulose 5-phosphate => D-Ribulose 5-phosphate. D-Ribulose 5-phosphate <=> D-Xylulose 5-phosphate (R01529, EC 5.1.3.1). Catalysed by ribulose-phosphate 3-epimerase: rpe (G0034_21275).
14) D-Ribulose 5-phosphate => D-Ribulose 1,5-bisphosphate. ATP + D-Ribulose 5-phosphate <=> ADP + D-Ribulose 1,5-bisphosphate (R01523, EC 2.7.1.19). Catalysed by phosphoribulokinase: G0034_21195.

[Further reactions]
- Oxaloacetate => Phosphoenolpyruvate. ATP + Oxaloacetate <=> ADP + Phosphoenolpyruvate + CO2 (R00341, EC 4.1.1.49). Catalysed by phosphoenolpyruvate carboxykinase (ATP): pckA (G0034_21355).
- (S)-Malate <=> Pyruvate + CO2. (S)-Malate + NADP+ <=> Pyruvate + CO2 + NADPH + H+ (R00216, EC 1.1.1.40). Catalysed by malate dehydrogenase (oxaloacetate-decarboxylating)(NADP+): maeB (G0034_16750).

[Modules complete in this genome]
- CAM (Crassulacean acid metabolism), dark (M00168)
